Starch and sucrose metabolism - Salmonella enterica subsp. enterica serovar Enteritidis OLF-SE1-1019-1
KEGG pathway senl00500
Organism: Salmonella enterica subsp. enterica serovar Enteritidis OLF-SE1-1019-1 (Prokaryotes > Bacteria > Enterobacteria > Salmonella)
The steps and any description are KEGG's general ones. This genome's genes are matched to them by orthology.
Class: Metabolism > Carbohydrate metabolism

Trehalose biosynthesis, D-glucose-1P => trehalose (module M00565, complete in this genome)
1. D-Glucose 1-phosphate => ADP-glucose. ATP + D-Glucose 1-phosphate <=> Diphosphate + ADP-glucose (R00948, EC 2.7.7.27). Catalysed by glucose-1-phosphate adenylyltransferase: glgC (IY59_17770).
2. ADP-glucose => Amylose. ADP-glucose + Amylose <=> ADP + Amylose (R02421, EC 2.4.1.21). Catalysed by starch synthase: glgA (IY59_17765).
3. Amylose <=> Starch (R02110, EC 2.4.1.18). Catalysed by 1,4-alpha-glucan branching enzyme: IY59_17780.
4. Starch => Maltodextrin. Starch + n H2O <=> (n+1) Maltodextrin (R11261, EC 3.2.1.68). Catalysed by isoamylase: IY59_07925.
5. Maltodextrin <=> 1-alpha-D-[(1->4)-alpha-D-Glucosyl](n-1)-alpha-D-glucopyranoside (R01824, EC 5.4.99.15). Catalysed by (1->4)-alpha-D-glucan 1-alpha-D-glucosylmutase: IY59_07920.
6. 1-alpha-D-[(1->4)-alpha-D-Glucosyl](n-1)-alpha-D-glucopyranoside => alpha,alpha-Trehalose. 1-alpha-D-[(1->4)-alpha-D-Glucosyl](n-1)-alpha-D-glucopyranoside + H2O <=> alpha,alpha-Trehalose + Maltodextrin (R11256, EC 3.2.1.141). Catalysed by maltooligosyltrehalose trehalohydrolase: IY59_07915.

Glycogen degradation, glycogen => glucose-6P (module M00855, complete in this genome)
1. Starch => D-Glucose 1-phosphate. Starch + Orthophosphate <=> Amylose + D-Glucose 1-phosphate (R02111, EC 2.4.1.1). Catalysed by glycogen phosphorylase: IY59_17665, IY59_17760; 4-alpha-glucanotransferase: malQ (IY59_17660); glycogen debranching enzyme: IY59_17775.
2. D-Glucose 1-phosphate <=> D-Glucose 6-phosphate (R08639, EC 5.4.2.2). Catalysed by phosphoglucomutase: IY59_03460.

Further reactions
- D-Glucose 1-phosphate => UDP-glucose. UTP + D-Glucose 1-phosphate <=> Diphosphate + UDP-glucose (R00289, EC 2.7.7.9). Catalysed by UTP--glucose-1-phosphate uridylyltransferase: IY59_06775, IY59_10880.
- D-Glucose 1-phosphate => CDP-glucose. CTP + D-Glucose 1-phosphate <=> Diphosphate + CDP-glucose (R00956, EC 2.7.7.33). Catalysed by glucose-1-phosphate cytidylyltransferase: IY59_10850.
- D-Glucose => D-Glucose 6-phosphate. ATP + D-Glucose <=> ADP + D-Glucose 6-phosphate (R00299, EC 2.7.1.2). Catalysed by glucokinase: glk (IY59_12425).
- alpha,alpha-Trehalose => D-Glucose. alpha,alpha-Trehalose + H2O <=> 2 D-Glucose (R00010, EC 3.2.1.28). Catalysed by alpha,alpha-trehalase: treA (IY59_06545), treF (IY59_18110).
- D-Glucose 6-phosphate <=> D-Fructose 6-phosphate (R00771, EC 5.3.1.9). Catalysed by glucose-6-phosphate isomerase: pgi (IY59_21145).
- UDP-glucose + D-Glucose 6-phosphate => alpha,alpha'-Trehalose 6-phosphate. UDP-glucose + alpha-D-Glucose 6-phosphate <=> UDP + alpha,alpha'-Trehalose 6-phosphate (R02737, EC 2.4.1.15). Catalysed by trehalose 6-phosphate synthase: IY59_05675.
- alpha,alpha'-Trehalose 6-phosphate => D-Glucose + D-Glucose 6-phosphate. H2O + alpha,alpha'-Trehalose 6-phosphate <=> D-Glucose + D-Glucose 6-phosphate (R00837, EC 3.2.1.93). Catalysed by trehalose-6-phosphate hydrolase: IY59_22255.
- alpha,alpha'-Trehalose 6-phosphate => alpha,alpha-Trehalose. alpha,alpha'-Trehalose 6-phosphate + H2O <=> alpha,alpha-Trehalose + Orthophosphate (R02778, EC 3.1.3.12). Catalysed by trehalose 6-phosphate phosphatase: IY59_05670.
- alpha,alpha-Trehalose => alpha,alpha'-Trehalose 6-phosphate. alpha,alpha-Trehalose + Protein N(pi)-phospho-L-histidine <=> alpha,alpha'-Trehalose 6-phosphate + Protein histidine (R02780, EC 2.7.1.201). Catalysed by sugar PTS system EIIA component: IY59_12585; trehalose PTS system EIIBC or EIIBCA component: IY59_22260.
- Cellobiose => D-Glucose. Cellobiose + H2O <=> 2 D-Glucose (R00306, EC 3.2.1.21). Catalysed by beta-glucosidase: IY59_11220.
- Cellobiose => 6-Phospho-beta-D-glucosyl-(1,4)-D-glucose. Protein N(pi)-phospho-L-histidine + Cellobiose <=> Protein histidine + 6-Phospho-beta-D-glucosyl-(1,4)-D-glucose (R11172, EC 2.7.1.205). Catalysed by cellobiose PTS system EIIA component: IY59_09155; cellobiose PTS system EIIB component: IY59_09165; cellobiose PTS system EIIC component: IY59_09160.
- 6-Phospho-beta-D-glucosyl-(1,4)-D-glucose => D-Glucose 6-phosphate + D-Glucose. 6-Phospho-beta-D-glucosyl-(1,4)-D-glucose + H2O <=> D-Glucose + D-Glucose 6-phosphate (R00839, EC 3.2.1.86). Catalysed by 6-phospho-beta-glucosidase: IY59_09145; 6-phospho-beta-glucosidase: IY59_15315, IY59_19000.
- Cellodextrin => Cellobiose + D-Glucose. Cellodextrin + (n-2) H2O <=> (n-2) D-Glucose + Cellobiose (R02887, EC 3.2.1.21). Catalysed by beta-glucosidase: IY59_11220.
- Starch <=> Dextrin + Maltose (R02112, EC 3.2.1.1). Catalysed by alpha-amylase: IY59_05500, malS (IY59_18445).
- Maltose => D-Glucose. Maltose + H2O <=> 2 D-Glucose (R00028, EC 3.2.1.20). Catalysed by alpha-glucosidase: IY59_02005.
- Maltose => Maltose 6'-phosphate. Protein N(pi)-phospho-L-histidine + Maltose <=> Protein histidine + Maltose 6'-phosphate (R04111, EC 2.7.1.208). Catalysed by sugar PTS system EIIA component: IY59_12585.
- Maltose => D-Glucose + Amylose. Amylose + n D-Glucose <=> n Maltose (R05196, EC 2.4.1.25). Catalysed by 4-alpha-glucanotransferase: malQ.
- Maltodextrin => Maltose. Maltodextrin + H2O <=> Maltose (R11262, EC 3.2.1.1). Catalysed by alpha-amylase: IY59_05500, malS.
- Sucrose => D-Glucose + D-Fructose. Sucrose + H2O <=> D-Fructose + D-Glucose (R00801, EC 3.2.1.20). Catalysed by alpha-glucosidase: IY59_02005.
- D-Fructose => D-Fructose 6-phosphate. ATP + D-Fructose <=> ADP + D-Fructose 6-phosphate (R00760, EC 2.7.1.4). Catalysed by fructokinase: IY59_01960.
- Sucrose => Sucrose 6-phosphate. Sucrose + Protein N(pi)-phospho-L-histidine <=> Sucrose 6-phosphate + Protein histidine (R00811, EC 2.7.1.211). Catalysed by sucrose PTS system EIIBCA or EIIBC component: IY59_13270.
- UDP-glucose => Cellulose. UDP-glucose + Cellulose <=> UDP + Cellulose (R02889, EC 2.4.1.12). Catalysed by cellulose synthase (UDP-forming): bcsA (IY59_18190).
- beta-D-Glucoside => D-Glucose. beta-D-Glucoside + H2O <=> D-Glucose + ROH (R03527, EC 3.2.1.21). Catalysed by beta-glucosidase: IY59_11220.

Modules complete in this genome
- Trehalose biosynthesis, D-glucose-1P => trehalose (M00565)
- Glycogen degradation, glycogen => glucose-6P (M00855)
- Glycogen biosynthesis, glucose-1P => glycogen/starch (M00854)
